Cell Envelope Biosynthesis in an organism or community that the file does not name
Subsystem of iECED1_1282 (pascalaldo/bigg_models_data), a genome-scale metabolic model of an organism or community that the file does not name. It holds 132 reactions and 49 genes.

1. 3-oxoacyl-[acyl-carrier-protein] reductase (n-C4:0) (3OAR40), EC 1.1.1.100
   H+ + Acetoacetyl-ACP + NADPH <-> NADP+ + (3R)-3-Hydroxyacyl-[acyl-carrier protein]  (cytosol)
   Genes: ECED1_1236

2. 3-hydroxyacyl-[acyl-carrier-protein] dehydratase (n-C4:0) (3HAD40), EC 4.2.1.58
   (3R)-3-Hydroxyacyl-[acyl-carrier protein] -> H2O + But-2-enoyl-[acyl-carrier protein]  (cytosol)
   Genes: ECED1_0977 or ECED1_0186

3. enoyl-[acyl-carrier-protein] reductase (NADH) (n-C4:0) (EAR40x), EC 2.3.1.-
   H+ + But-2-enoyl-[acyl-carrier protein] + NADH -> Butyryl-ACP (n-C4:0ACP) + NAD+  (cytosol)
   Genes: ECED1_1499

4. 3-oxoacyl-[acyl-carrier-protein] synthase (n-C6:0) (3OAS60), EC 2.3.1.86
   H+ + Malonyl-[acyl-carrier protein] + Butyryl-ACP (n-C4:0ACP) -> acyl carrier protein + 3-Oxohexanoyl-[acyl-carrier protein] + CO2  (cytosol)
   Genes: ECED1_1238 or ECED1_2787

5. 3-oxoacyl-[acyl-carrier-protein] reductase (n-C6:0) (3OAR60), EC 1.1.1.100, 2.3.1.-, 2.3.1.85
   H+ + 3-Oxohexanoyl-[acyl-carrier protein] + NADPH <-> (R)-3-Hydroxyhexanoyl-[acyl-carrier protein] + NADP+  (cytosol)
   Genes: ECED1_1236

6. 3-hydroxyacyl-[acyl-carrier-protein] dehydratase (n-C6:0) (3HAD60), EC 2.3.1.-, 2.3.1.85, 2.3.1.86
   (R)-3-Hydroxyhexanoyl-[acyl-carrier protein] -> H2O + trans-Hex-2-enoyl-[acyl-carrier protein]  (cytosol)
   Genes: ECED1_0977 or ECED1_0186

7. enoyl-[acyl-carrier-protein] reductase (NADH) (n-C6:0) (EAR60x), EC 2.3.1.-
   H+ + trans-Hex-2-enoyl-[acyl-carrier protein] + NADH -> Hexanoyl-ACP (n-C6:0ACP) + NAD+  (cytosol)
   Genes: ECED1_1499

8. 3-oxoacyl-[acyl-carrier-protein] synthase (n-C8:0) (3OAS80), EC 2.3.1.86
   H+ + Malonyl-[acyl-carrier protein] + Hexanoyl-ACP (n-C6:0ACP) -> 3-Oxooctanoyl-[acyl-carrier protein] + acyl carrier protein + CO2  (cytosol)
   Genes: ECED1_2787 or ECED1_1238

9. 3-oxoacyl-[acyl-carrier-protein] reductase (n-C8:0) (3OAR80), EC 1.1.1.100, 2.3.1.-, 2.3.1.85
   H+ + 3-Oxooctanoyl-[acyl-carrier protein] + NADPH <-> (R)-3-Hydroxyoctanoyl-[acyl-carrier protein] + NADP+  (cytosol)
   Genes: ECED1_1236

10. 3-hydroxyacyl-[acyl-carrier-protein] dehydratase (n-C8:0) (3HAD80), EC 2.3.1.-, 2.3.1.85, 2.3.1.86
   (R)-3-Hydroxyoctanoyl-[acyl-carrier protein] -> H2O + trans-Oct-2-enoyl-[acyl-carrier protein]  (cytosol)
   Genes: ECED1_0977 or ECED1_0186

11. enoyl-[acyl-carrier-protein] reductase (NADH) (n-C8:0) (EAR80x), EC 2.3.1.-
   H+ + NADH + trans-Oct-2-enoyl-[acyl-carrier protein] -> Octanoyl-ACP (n-C8:0ACP) + NAD+  (cytosol)
   Genes: ECED1_1499

12. 3-oxoacyl-[acyl-carrier-protein] synthase (n-C10:0) (3OAS100), EC 2.3.1.86
   H+ + Malonyl-[acyl-carrier protein] + Octanoyl-ACP (n-C8:0ACP) -> 3-Oxodecanoyl-[acyl-carrier protein] + acyl carrier protein + CO2  (cytosol)
   Genes: ECED1_2787 or ECED1_1238

13. 3-oxoacyl-[acyl-carrier-protein] reductase (n-C10:0) (3OAR100), EC 1.1.1.100, 2.3.1.-, 2.3.1.85
   H+ + 3-Oxodecanoyl-[acyl-carrier protein] + NADPH <-> NADP+ + (R)-3-Hydroxydecanoyl-[acyl-carrier protein]  (cytosol)
   Genes: ECED1_1236

14. 3-hydroxyacyl-[acyl-carrier-protein] dehydratase (n-C10:0) (3HAD100), EC 2.3.1.-, 2.3.1.85, 2.3.1.86
   (R)-3-Hydroxydecanoyl-[acyl-carrier protein] -> trans-Dec-2-enoyl-[acyl-carrier protein] + H2O  (cytosol)
   Genes: ECED1_0977 or ECED1_0186

15. enoyl-[acyl-carrier-protein] reductase (NADH) (n-C10:0) (EAR100x), EC 2.3.1.-
   H+ + trans-Dec-2-enoyl-[acyl-carrier protein] + NADH -> Decanoyl-ACP (n-C10:0ACP) + NAD+  (cytosol)
   Genes: ECED1_1499

16. 3-oxoacyl-[acyl-carrier-protein] synthase (n-C12:0) (3OAS120), EC 2.3.1.86
   H+ + Decanoyl-ACP (n-C10:0ACP) + Malonyl-[acyl-carrier protein] -> acyl carrier protein + 3-Oxododecanoyl-[acyl-carrier protein] + CO2  (cytosol)
   Genes: ECED1_1238 or ECED1_2787

17. 3-oxoacyl-[acyl-carrier-protein] reductase (n-C12:0) (3OAR120), EC 1.1.1.100, 2.3.1.-, 2.3.1.85
   H+ + 3-Oxododecanoyl-[acyl-carrier protein] + NADPH <-> NADP+ + (R)-3-Hydroxydodecanoyl-[acyl-carrier protein]  (cytosol)
   Genes: ECED1_1236

18. 3-hydroxyacyl-[acyl-carrier-protein] dehydratase (n-C12:0) (3HAD120), EC 2.3.1.-, 2.3.1.85, 2.3.1.86
   (R)-3-Hydroxydodecanoyl-[acyl-carrier protein] -> trans-Dodec-2-enoyl-[acyl-carrier protein] + H2O  (cytosol)
   Genes: ECED1_0186 or ECED1_0977

19. enoyl-[acyl-carrier-protein] reductase (NADH) (n-C12:0) (EAR120x), EC 2.3.1.-
   H+ + trans-Dodec-2-enoyl-[acyl-carrier protein] + NADH -> Dodecanoyl-ACP (n-C12:0ACP) + NAD+  (cytosol)
   Genes: ECED1_1499

20. 3-oxoacyl-[acyl-carrier-protein] synthase (n-C14:0) (3OAS140), EC 2.3.1.86
   H+ + Malonyl-[acyl-carrier protein] + Dodecanoyl-ACP (n-C12:0ACP) -> 3-Oxotetradecanoyl-[acyl-carrier protein] + acyl carrier protein + CO2  (cytosol)
   Genes: ECED1_2787 or ECED1_1238

21. 3-oxoacyl-[acyl-carrier-protein] reductase (n-C14:0) (3OAR140), EC 1.1.1.100, 2.3.1.-, 2.3.1.85
   3-Oxotetradecanoyl-[acyl-carrier protein] + H+ + NADPH <-> (R)-3-Hydroxytetradecanoyl-[acyl-carrier protein] + NADP+  (cytosol)
   Genes: ECED1_1236

22. 3-hydroxyacyl-[acyl-carrier-protein] dehydratase (n-C14:0) (3HAD140), EC 2.3.1.-, 2.3.1.85, 2.3.1.86
   (R)-3-Hydroxytetradecanoyl-[acyl-carrier protein] -> trans-Tetradec-2-enoyl-[acyl-carrier protein] + H2O  (cytosol)
   Genes: ECED1_0977 or ECED1_0186

23. enoyl-[acyl-carrier-protein] reductase (NADH) (n-C14:0) (EAR140x), EC 2.3.1.-
   H+ + NADH + trans-Tetradec-2-enoyl-[acyl-carrier protein] -> Myristoyl-ACP (n-C14:0ACP) + NAD+  (cytosol)
   Genes: ECED1_1499

24. 3-oxoacyl-[acyl-carrier-protein] synthase (n-C16:0) (3OAS160), EC 2.3.1.86
   H+ + Myristoyl-ACP (n-C14:0ACP) + Malonyl-[acyl-carrier protein] -> acyl carrier protein + 3-Oxohexadecanoyl-[acyl-carrier protein] + CO2  (cytosol)
   Genes: ECED1_2787 or ECED1_1238

25. 3-oxoacyl-[acyl-carrier-protein] reductase (n-C16:0) (3OAR160), EC 1.1.1.100, 2.3.1.-, 2.3.1.85
   H+ + 3-Oxohexadecanoyl-[acyl-carrier protein] + NADPH <-> NADP+ + R-3-hydroxypalmitoyl-[acyl-carrier protein]  (cytosol)
   Genes: ECED1_1236

26. 3-hydroxyacyl-[acyl-carrier-protein] dehydratase (n-C16:0) (3HAD160), EC 2.3.1.-, 2.3.1.85, 2.3.1.86
   R-3-hydroxypalmitoyl-[acyl-carrier protein] -> trans-Hexadec-2-enoyl-[acyl-carrier protein] + H2O  (cytosol)
   Genes: ECED1_0977 or ECED1_0186

27. enoyl-[acyl-carrier-protein] reductase (NADH) (n-C16:0) (EAR160x), EC 1.3.1.9
   H+ + trans-Hexadec-2-enoyl-[acyl-carrier protein] + NADH -> NAD+ + Palmitoyl-ACP (n-C16:0ACP)  (cytosol)
   Genes: ECED1_1499

28. 3-oxoacyl-[acyl-carrier-protein] synthase (n-C18:0) (3OAS180), EC 2.3.1.41
   H+ + Malonyl-[acyl-carrier protein] + Palmitoyl-ACP (n-C16:0ACP) -> 3-Oxooctadecanoyl-[acyl-carrier protein] + acyl carrier protein + CO2  (cytosol)
   Genes: ECED1_1238 or ECED1_2787

29. 3-oxoacyl-[acyl-carrier-protein] reductase (n-C18:0) (3OAR180), EC 1.1.1.100
   H+ + 3-Oxooctadecanoyl-[acyl-carrier protein] + NADPH <-> NADP+ + (R)-3-Hydroxyoctadecanoyl-[acyl-carrier protein]  (cytosol)
   Genes: ECED1_1236

30. 3-hydroxyacyl-[acyl-carrier-protein] dehydratase (n-C18:0) (3HAD180), EC 2.3.1.-, 4.2.1.-, 4.2.1.61
   (R)-3-Hydroxyoctadecanoyl-[acyl-carrier protein] -> trans-octadec-2-enoyl-[acyl-carrier protein] + H2O  (cytosol)
   Genes: ECED1_0977 or ECED1_0186

31. enoyl-[acyl-carrier-protein] reductase (NADH) (n-C18:0) (EAR180x), EC 1.3.1.9
   H+ + NADH + trans-octadec-2-enoyl-[acyl-carrier protein] -> Octadecanoyl-ACP (n-C18:0ACP) + NAD+  (cytosol)
   Genes: ECED1_1499

32. enoyl-[acyl-carrier-protein] reductase (NADPH) (n-C18:0) (EAR180y), EC 1.3.1.10
   H+ + trans-octadec-2-enoyl-[acyl-carrier protein] + NADPH -> Octadecanoyl-ACP (n-C18:0ACP) + NADP+  (cytosol)
   Genes: ECED1_1499

33. acyl-[acyl-carrier-protein] synthetase (n-C14:0) (AACPS1), EC 6.2.1.20
   ATP + tetradecanoate (n-C14:0) + acyl carrier protein -> AMP + Myristoyl-ACP (n-C14:0ACP) + Diphosphate  (cytosol)
   Genes: ECED1_3292 and ECED1_1237

34. fatty-acyl-ACP hydrolase (FA140ACPHi), EC 3.1.2.14
   Myristoyl-ACP (n-C14:0ACP) + H2O -> H+ + acyl carrier protein + tetradecanoate (n-C14:0)  (cytosol)
   Genes: ECED1_0427

35. acyl-[acyl-carrier-protein] synthetase  (n-C14:1) (AACPS2), EC 6.2.1.20
   ATP + acyl carrier protein + tetradecenoate (n-C14:1) -> AMP + cis-tetradec-7-enoyl-[acyl-carrier protein] (n-C14:1) + Diphosphate  (cytosol)
   Genes: ECED1_3292 and ECED1_1237

36. 3-oxoacyl-[acyl-carrier-protein] synthase (n-C16:1) (3OAS161), EC 2.3.1.41
   H+ + Malonyl-[acyl-carrier protein] + cis-tetradec-7-enoyl-[acyl-carrier protein] (n-C14:1) -> acyl carrier protein + 3-oxo-cis-palm-9-eoyl-[acyl-carrier protein] + CO2  (cytosol)
   Genes: ECED1_2787

37. 3-oxoacyl-[acyl-carrier-protein] reductase (n-C16:1) (3OAR161), EC 1.1.1.100
   H+ + 3-oxo-cis-palm-9-eoyl-[acyl-carrier protein] + NADPH -> (R)-3-hydroxy-cis-palm-9-eoyl-[acyl-carrier protein] + NADP+  (cytosol)
   Genes: ECED1_1236

38. 3-hydroxyacyl-[acyl-carrier-protein] dehydratase (n-C16:1) (3HAD161), EC 4.2.1.61
   (R)-3-hydroxy-cis-palm-9-eoyl-[acyl-carrier protein] -> trans-3-cis-9-palmitoleoyl-[acyl-carrier protein] + H2O  (cytosol)
   Genes: ECED1_0186 or ECED1_0977

39. enoyl-[acyl-carrier-protein] reductase (NADH) (n-C16:1) (EAR161x), EC 1.3.1.9
   trans-3-cis-9-palmitoleoyl-[acyl-carrier protein] + H+ + NADH -> cis-hexadec-9-enoyl-[acyl-carrier protein] (n-C16:1) + NAD+  (cytosol)
   Genes: ECED1_1499

40. 3-oxoacyl-[acyl-carrier-protein] synthase (n-C18:1) (3OAS181), EC 2.3.1.179
   H+ + cis-hexadec-9-enoyl-[acyl-carrier protein] (n-C16:1) + Malonyl-[acyl-carrier protein] -> acyl carrier protein + CO2 + 3-oxo-cis-vacc-11-enoyl-[acyl-carrier protein]  (cytosol)
   Genes: ECED1_1238

41. 3-oxoacyl-[acyl-carrier-protein] reductase (n-C18:1) (3OAR181), EC 1.1.1.100
   H+ + NADPH + 3-oxo-cis-vacc-11-enoyl-[acyl-carrier protein] -> (R)-3-hydroxy-cis-vacc-11-enoyl-[acyl-carrier protein] + NADP+  (cytosol)
   Genes: ECED1_1236

42. 3-hydroxyacyl-[acyl-carrier-protein] dehydratase (n-C18:1) (3HAD181), EC 4.2.1.61
   (R)-3-hydroxy-cis-vacc-11-enoyl-[acyl-carrier protein] -> H2O + trans-3-cis-11-vacceoyl-[acyl-carrier protein]  (cytosol)
   Genes: ECED1_0977 or ECED1_0186

43. enoyl-[acyl-carrier-protein] reductase (NADH) (n-C18:1) (EAR181x), EC 1.3.1.9
   H+ + NADH + trans-3-cis-11-vacceoyl-[acyl-carrier protein] -> cis-octadec-11-enoyl-[acyl-carrier protein] (n-C18:1) + NAD+  (cytosol)
   Genes: ECED1_1499

44. enoyl-[acyl-carrier-protein] reductase (NADPH) (n-C18:1) (EAR181y), EC 1.3.1.10
   H+ + trans-3-cis-11-vacceoyl-[acyl-carrier protein] + NADPH -> cis-octadec-11-enoyl-[acyl-carrier protein] (n-C18:1) + NADP+  (cytosol)
   Genes: ECED1_1499

45. acyl-[acyl-carrier-protein] synthetase  (n-C16:0) (AACPS3), EC 6.2.1.20
   ATP + Hexadecanoate (n-C16:0) + acyl carrier protein -> AMP + Diphosphate + Palmitoyl-ACP (n-C16:0ACP)  (cytosol)
   Genes: ECED1_3292 and ECED1_1237

46. fatty-acyl-ACP hydrolase (FA160ACPHi), EC 3.1.2.14
   Palmitoyl-ACP (n-C16:0ACP) + H2O -> H+ + Hexadecanoate (n-C16:0) + acyl carrier protein  (cytosol)
   Genes: ECED1_0427

47. acyl-[acyl-carrier-protein] synthetase  (n-C16:1) (AACPS4)
   ATP + acyl carrier protein + Hexadecenoate (n-C16:1) -> AMP + Diphosphate + cis-hexadec-9-enoyl-[acyl-carrier protein] (n-C16:1)  (cytosol)
   Genes: ECED1_3292 and ECED1_1237

48. fatty-acyl-ACP hydrolase (FA161ACPHi), EC 3.1.2.14
   cis-hexadec-9-enoyl-[acyl-carrier protein] (n-C16:1) + H2O -> H+ + acyl carrier protein + Hexadecenoate (n-C16:1)  (cytosol)
   Genes: ECED1_0427

49. acyl-[acyl-carrier-protein] synthetase  (n-C18:1) (AACPS5)
   ATP + acyl carrier protein + octadecenoate (n-C18:1) -> AMP + cis-octadec-11-enoyl-[acyl-carrier protein] (n-C18:1) + Diphosphate  (cytosol)
   Genes: ECED1_3292 and ECED1_1237

50. acyl-[acyl-carrier-protein] synthetase  (n-C18:0) (AACPS6), EC 6.2.1.20
   ATP + acyl carrier protein + octadecanoate (n-C18:0) -> AMP + Diphosphate + Octadecanoyl-ACP (n-C18:0ACP)  (cytosol)
   Genes: ECED1_3292 and ECED1_1237

51. acyl-[acyl-carrier-protein] synthetase  (n-C12:0) (AACPS7), EC 6.2.1.
   ATP + Dodecanoate (n-C12:0) + acyl carrier protein -> AMP + Diphosphate + Dodecanoyl-ACP (n-C12:0ACP)  (cytosol)
   Genes: ECED1_3292 and ECED1_1237

52. fatty-acyl-ACP hydrolase (FA120ACPHi), EC 3.1.2.21
   Dodecanoyl-ACP (n-C12:0ACP) + H2O -> H+ + Dodecanoate (n-C12:0) + acyl carrier protein  (cytosol)
   Genes: ECED1_0427

53. acyl-[acyl-carrier-protein] synthetase  (n-C10:0) (AACPS8), EC 6.2.1.20
   ATP + Decanoate (n-C10:0) + acyl carrier protein -> AMP + Decanoyl-ACP (n-C10:0ACP) + Diphosphate  (cytosol)
   Genes: ECED1_3292 and ECED1_1237

54. fatty-acyl-ACP hydrolase (FA100ACPHi), EC 3.1.2.21
   Decanoyl-ACP (n-C10:0ACP) + H2O -> H+ + Decanoate (n-C10:0) + acyl carrier protein  (cytosol)
   Genes: ECED1_0427

55. acyl-[acyl-carrier-protein] synthetase  (n-C8:0) (AACPS9), EC 6.2.1.
   ATP + acyl carrier protein + octanoate (n-C8:0) -> AMP + Octanoyl-ACP (n-C8:0ACP) + Diphosphate  (cytosol)
   Genes: ECED1_3292 and ECED1_1237

56. fatty-acyl-ACP hydrolase (FA80ACPHi), EC 3.1.2.21
   Octanoyl-ACP (n-C8:0ACP) + H2O -> H+ + octanoate (n-C8:0) + acyl carrier protein  (cytosol)
   Genes: ECED1_0427

57. enoyl-[acyl-carrier-protein] reductase (NADPH) (n-C16:1) (EAR161y), EC 1.3.1.10
   trans-3-cis-9-palmitoleoyl-[acyl-carrier protein] + H+ + NADPH -> cis-hexadec-9-enoyl-[acyl-carrier protein] (n-C16:1) + NADP+  (cytosol)
   Genes: ECED1_1499

58. fatty-acyl-ACP hydrolase (FA141ACPHi), EC 3.1.2.14
   cis-tetradec-7-enoyl-[acyl-carrier protein] (n-C14:1) + H2O -> H+ + acyl carrier protein + tetradecenoate (n-C14:1)  (cytosol)
   Genes: ECED1_0427

59. enoyl-[acyl-carrier-protein] reductase (NADPH) (n-C16:0) (EAR160y), EC 1.3.1.10
   H+ + trans-Hexadec-2-enoyl-[acyl-carrier protein] + NADPH -> NADP+ + Palmitoyl-ACP (n-C16:0ACP)  (cytosol)
   Genes: ECED1_1499

60. enoyl-[acyl-carrier-protein] reductase (NADPH) (n-C14:0) (EAR140y), EC 2.3.1.86
   H+ + trans-Tetradec-2-enoyl-[acyl-carrier protein] + NADPH -> Myristoyl-ACP (n-C14:0ACP) + NADP+  (cytosol)
   Genes: ECED1_1499

61. enoyl-[acyl-carrier-protein] reductase (NADPH) (n-C12:0) (EAR120y), EC 2.3.1.86
   H+ + trans-Dodec-2-enoyl-[acyl-carrier protein] + NADPH -> Dodecanoyl-ACP (n-C12:0ACP) + NADP+  (cytosol)
   Genes: ECED1_1499

62. enoyl-[acyl-carrier-protein] reductase (NADPH) (n-C10:0) (EAR100y), EC 2.3.1.86
   H+ + trans-Dec-2-enoyl-[acyl-carrier protein] + NADPH -> Decanoyl-ACP (n-C10:0ACP) + NADP+  (cytosol)
   Genes: ECED1_1499

63. trans-2-decenoyl-ACP isomerase (T2DECAI)
   trans-Dec-2-enoyl-[acyl-carrier protein] <-> cis-dec-3-enoyl-[acyl-carrier protein] (n-C10:1)  (cytosol)
   Genes: ECED1_0977

64. 3-oxoacyl-[acyl-carrier-protein] synthase (n-C12:1) (3OAS121), EC 2.3.1.41
   H+ + Malonyl-[acyl-carrier protein] + cis-dec-3-enoyl-[acyl-carrier protein] (n-C10:1) -> acyl carrier protein + 3-oxo-cis-dodec-5-enoyl-[acyl-carrier protein] + CO2  (cytosol)
   Genes: ECED1_2787

65. 3-oxoacyl-[acyl-carrier-protein] reductase (n-C12:1) (3OAR121), EC 1.1.1.100
   H+ + 3-oxo-cis-dodec-5-enoyl-[acyl-carrier protein] + NADPH -> NADP+ + (R)-3-hydroxy-cis-dodec-5-enoyl-[acyl-carrier protein]  (cytosol)
   Genes: ECED1_1236

66. 3-hydroxyacyl-[acyl-carrier-protein] dehydratase (n-C12:1) (3HAD121), EC 4.2.1.61
   (R)-3-hydroxy-cis-dodec-5-enoyl-[acyl-carrier protein] -> trans-3-cis-5-dodecenoyl-[acyl-carrier protein] + H2O  (cytosol)
   Genes: ECED1_0186 or ECED1_0977

67. enoyl-[acyl-carrier-protein] reductase (NADH) (n-C12:1) (EAR121x), EC 1.3.1.9
   H+ + trans-3-cis-5-dodecenoyl-[acyl-carrier protein] + NADH -> NAD+ + cis-dodec-5-enoyl-[acyl-carrier protein] (n-C12:1)  (cytosol)
   Genes: ECED1_1499

68. 3-oxoacyl-[acyl-carrier-protein] synthase (n-C14:1) (3OAS141), EC 2.3.1.41
   H+ + Malonyl-[acyl-carrier protein] + cis-dodec-5-enoyl-[acyl-carrier protein] (n-C12:1) -> acyl carrier protein + 3-oxo-cis-myristol-7-eoyl-[acyl-carrier protein] + CO2  (cytosol)
   Genes: ECED1_2787

69. 3-oxoacyl-[acyl-carrier-protein] reductase (n-C14:1) (3OAR141), EC 1.1.1.100
   H+ + 3-oxo-cis-myristol-7-eoyl-[acyl-carrier protein] + NADPH -> (R)-3-hydroxy-cis-myristol-7-eoyl-[acyl-carrier protein] + NADP+  (cytosol)
   Genes: ECED1_1236

70. 3-hydroxyacyl-[acyl-carrier-protein] dehydratase (n-C14:1) (3HAD141), EC 4.2.1.61
   (R)-3-hydroxy-cis-myristol-7-eoyl-[acyl-carrier protein] -> H2O + trans-3-cis-7-myristoleoyl-[acyl-carrier protein]  (cytosol)
   Genes: ECED1_0977 or ECED1_0186

71. enoyl-[acyl-carrier-protein] reductase (NADH) (n-C14:1) (EAR141x), EC 1.3.1.9
   H+ + trans-3-cis-7-myristoleoyl-[acyl-carrier protein] + NADH -> cis-tetradec-7-enoyl-[acyl-carrier protein] (n-C14:1) + NAD+  (cytosol)
   Genes: ECED1_1499

72. enoyl-[acyl-carrier-protein] reductase (NADPH) (n-C14:1) (EAR141y), EC 1.3.1.10
   H+ + trans-3-cis-7-myristoleoyl-[acyl-carrier protein] + NADPH -> NADP+ + cis-tetradec-7-enoyl-[acyl-carrier protein] (n-C14:1)  (cytosol)
   Genes: ECED1_1499

73. enoyl-[acyl-carrier-protein] reductase (NADPH) (n-C12:1) (EAR121y), EC 1.3.1.10
   H+ + trans-3-cis-5-dodecenoyl-[acyl-carrier protein] + NADPH -> NADP+ + cis-dodec-5-enoyl-[acyl-carrier protein] (n-C12:1)  (cytosol)
   Genes: ECED1_1499

74. enoyl-[acyl-carrier-protein] reductase (NADPH) (n-C8:0) (EAR80y), EC 2.3.1.86
   H+ + trans-Oct-2-enoyl-[acyl-carrier protein] + NADPH -> Octanoyl-ACP (n-C8:0ACP) + NADP+  (cytosol)
   Genes: ECED1_1499

75. enoyl-[acyl-carrier-protein] reductase (NADPH) (n-C6:0) (EAR60y), EC 2.3.1.86
   H+ + trans-Hex-2-enoyl-[acyl-carrier protein] + NADPH -> Hexanoyl-ACP (n-C6:0ACP) + NADP+  (cytosol)
   Genes: ECED1_1499

76. enoyl-[acyl-carrier-protein] reductase (NADPH) (n-C4:0) (EAR40y), EC 2.3.1.86
   H+ + But-2-enoyl-[acyl-carrier protein] + NADPH -> Butyryl-ACP (n-C4:0ACP) + NADP+  (cytosol)
   Genes: ECED1_1499

77. D-alanine-D-alanine ligase (reversible) (ALAALAr), EC 6.3.2.4
   ATP + 2 D-Alanine <-> H+ + Phosphate + D-Alanyl-D-alanine + ADP  (cytosol)
   Genes: ECED1_0404 or ECED1_0093

78. UDP-N-acetylmuramoyl-L-alanyl-D-glutamyl-meso-2,6-diaminopimeloyl-D-alanyl-D-alanine synthetase (UGMDDS), EC 6.3.2.10
   ATP + UDP-N-acetylmuramoyl-L-alanyl-D-gamma-glutamyl-meso-2,6-diaminopimelate + D-Alanyl-D-alanine -> H+ + Phosphate + UDP-N-acetylmuramoyl-L-alanyl-D-glutamyl-meso-2,6-diaminopimeloyl-D-alanyl-D-alanine + ADP  (cytosol)
   Genes: ECED1_0087

79. phospho-N-acetylmuramoyl-pentapeptide-transferase (meso-2,6-diaminopimelate) (PAPPT3), EC 2.7.8.13
   Undecaprenyl phosphate + UDP-N-acetylmuramoyl-L-alanyl-D-glutamyl-meso-2,6-diaminopimeloyl-D-alanyl-D-alanine -> Undecaprenyl-diphospho-N-acetylmuramoyl-L-alanyl-D-glutamyl-meso-2,6-diaminopimeloyl-D-alanyl-D-alanine + UMP  (cytosol)
   Genes: ECED1_0088

80. UDP-N-acetylglucosamine-N-acetylmuramyl-(pentapeptide)pyrophosphoryl-undecaprenol N-acetylglucosamine transferase (UAGPT3), EC 2.4.1.227
   Undecaprenyl-diphospho-N-acetylmuramoyl-L-alanyl-D-glutamyl-meso-2,6-diaminopimeloyl-D-alanyl-D-alanine + UDP-N-acetyl-D-glucosamine -> Undecaprenyl-diphospho-N-acetylmuramoyl-(N-acetylglucosamine)-L-ala-D-glu-meso-2,6-diaminopimeloyl-D-ala-D-ala + H+ + UDP  (cytosol)
   Genes: ECED1_0091

81. Ethanolamine ammonia-lyase (ETHAAL), EC 4.3.1.7
   Ethanolamine -> Ammonium + Acetaldehyde  (cytosol)
   Genes: ECED1_2882 and ECED1_2883

82. fatty-acid-CoA ligase (decanoate transport via vectoral Co-A coupling) (FACOAL100t2pp)
   ATP [cytosol] + CoA [cytosol] + Decanoate (n-C10:0) [periplasm] + H+ [periplasm] -> AMP [cytosol] + H+ [cytosol] + Decanoyl-CoA (n-C10:0CoA) [cytosol] + Diphosphate [cytosol]
   Genes: ECED1_2008 or ECED1_1903

83. fatty-acid-CoA thioesterase (decanoate) (FACOAE100), EC 3.1.2.2
   Decanoyl-CoA (n-C10:0CoA) + H2O -> H+ + Decanoate (n-C10:0) + CoA  (cytosol)
   Genes: ECED1_0476

84. fatty-acid-CoA ligase (dodecanoate transport via vectoral Co-A coupling) (FACOAL120t2pp)
   ATP [cytosol] + H+ [periplasm] + CoA [cytosol] + Dodecanoate (n-C12:0) [periplasm] -> H+ [cytosol] + AMP [cytosol] + Diphosphate [cytosol] + Dodecanoyl-CoA (n-C12:0CoA) [cytosol]
   Genes: ECED1_1903 or ECED1_2008

85. fatty-acid-CoA thioesterase (dodecanoate) (FACOAE120), EC 3.1.2.2
   H2O + Dodecanoyl-CoA (n-C12:0CoA) -> H+ + Dodecanoate (n-C12:0) + CoA  (cytosol)
   Genes: ECED1_0476

86. fatty-acid-CoA ligase (tetradecanoate transport via vectoral Co-A coupling) (FACOAL140t2pp)
   ATP [cytosol] + H+ [periplasm] + CoA [cytosol] + tetradecanoate (n-C14:0) [periplasm] -> H+ [cytosol] + Tetradecanoyl-CoA (n-C14:0CoA) [cytosol] + AMP [cytosol] + Diphosphate [cytosol]
   Genes: ECED1_1903 or ECED1_2008

87. fatty-acid-CoA thioesterase (tetradecanoate) (FACOAE140), EC 3.1.2.2
   Tetradecanoyl-CoA (n-C14:0CoA) + H2O -> H+ + CoA + tetradecanoate (n-C14:0)  (cytosol)
   Genes: ECED1_0476

88. fatty-acid-CoA ligase (tetradecenoate transport via vectoral Co-A coupling) (FACOAL141t2pp)
   tetradecenoate (n-C14:1) [periplasm] + CoA [cytosol] + ATP [cytosol] + H+ [periplasm] -> AMP [cytosol] + H+ [cytosol] + Tetradecenoyl-CoA (n-C14:1CoA) [cytosol] + Diphosphate [cytosol]
   Genes: ECED1_1903 or ECED1_2008

89. fatty-acid-CoA thioesterase (tetradecenoate) (FACOAE141)
   Tetradecenoyl-CoA (n-C14:1CoA) + H2O -> H+ + CoA + tetradecenoate (n-C14:1)  (cytosol)
   Genes: ECED1_0476

90. fatty-acid-CoA ligase (hexadecanoate transport via vectoral Co-A coupling) (FACOAL160t2pp)
   ATP [cytosol] + H+ [periplasm] + CoA [cytosol] + Hexadecanoate (n-C16:0) [periplasm] -> H+ [cytosol] + AMP [cytosol] + Palmitoyl-CoA (n-C16:0CoA) [cytosol] + Diphosphate [cytosol]
   Genes: ECED1_1903 or ECED1_2008

91. fatty-acid-CoA thioesterase (hexadecanoate) (FACOAE160), EC 3.1.2.2, 3.1.2.22
   Palmitoyl-CoA (n-C16:0CoA) + H2O -> H+ + CoA + Hexadecanoate (n-C16:0)  (cytosol)
   Genes: ECED1_0476

92. fatty-acid-CoA ligase (hexadecenoate transport via vectoral Co-A coupling) (FACOAL161t2pp)
   ATP [cytosol] + H+ [periplasm] + CoA [cytosol] + Hexadecenoate (n-C16:1) [periplasm] -> H+ [cytosol] + AMP [cytosol] + Hexadecenoyl-CoA (n-C16:1CoA) [cytosol] + Diphosphate [cytosol]
   Genes: ECED1_2008 or ECED1_1903

93. fatty-acid-CoA thioesterase (hexadecenoate) (FACOAE161)
   Hexadecenoyl-CoA (n-C16:1CoA) + H2O -> H+ + CoA + Hexadecenoate (n-C16:1)  (cytosol)
   Genes: ECED1_0476

94. fatty-acid-CoA ligase (octadecanoate transport via vectoral Co-A coupling) (FACOAL180t2pp)
   ATP [cytosol] + octadecanoate (n-C18:0) [periplasm] + H+ [periplasm] + CoA [cytosol] -> H+ [cytosol] + AMP [cytosol] + Stearoyl-CoA (n-C18:0CoA) [cytosol] + Diphosphate [cytosol]
   Genes: ECED1_1903 or ECED1_2008

95. fatty-acid-CoA thioesterase (octadecanoate) (FACOAE180), EC 3.1.2.2
   Stearoyl-CoA (n-C18:0CoA) + H2O -> H+ + CoA + octadecanoate (n-C18:0)  (cytosol)
   Genes: ECED1_0476

96. fatty-acid-CoA ligase (octadecenoate transport via vectoral Co-A coupling) (FACOAL181t2pp)
   ATP [cytosol] + octadecenoate (n-C18:1) [periplasm] + H+ [periplasm] + CoA [cytosol] -> AMP [cytosol] + H+ [cytosol] + Diphosphate [cytosol] + Octadecenoyl-CoA (n-C18:1CoA) [cytosol]
   Genes: ECED1_2008 or ECED1_1903

97. fatty-acid-CoA thioesterase (octadecenoate) (FACOAE181)
   Octadecenoyl-CoA (n-C18:1CoA) + H2O -> H+ + CoA + octadecenoate (n-C18:1)  (cytosol)
   Genes: ECED1_0476

98. fatty-acid-CoA ligase (hexanoate transport via vectoral Co-A coupling) (FACOAL60t2pp)
   H+ [periplasm] + Hexanoate (n-C6:0) [periplasm] + CoA [cytosol] + ATP [cytosol] -> Hexanoyl-CoA (n-C6:0CoA) [cytosol] + H+ [cytosol] + AMP [cytosol] + Diphosphate [cytosol]
   Genes: ECED1_2008 or ECED1_1903

99. fatty-acid-CoA thioesterase (hexanoate) (FACOAE60)
   Hexanoyl-CoA (n-C6:0CoA) + H2O -> H+ + Hexanoate (n-C6:0) + CoA  (cytosol)
   Genes: ECED1_0476

100. fatty-acid-CoA ligase (octanoate transport via vectoral Co-A coupling) (FACOAL80t2pp)
   ATP [cytosol] + octanoate (n-C8:0) [periplasm] + H+ [periplasm] + CoA [cytosol] -> H+ [cytosol] + AMP [cytosol] + Octanoyl-CoA (n-C8:0CoA) [cytosol] + Diphosphate [cytosol]
   Genes: ECED1_2008 or ECED1_1903

101. fatty-acid-CoA thioesterase (octanoate) (FACOAE80)
   Octanoyl-CoA (n-C8:0CoA) + H2O -> H+ + CoA + octanoate (n-C8:0)  (cytosol)
   Genes: ECED1_0476

102. glucosamine-1-phosphate N-acetyltransferase (G1PACT), EC 2.3.1.157, 2.3.1.4
   Acetyl-CoA + D-Glucosamine 1-phosphate -> H+ + CoA + N-Acetyl-D-glucosamine 1-phosphate  (cytosol)
   Genes: ECED1_4420

103. UDP-N-acetylglucosamine diphosphorylase (UAGDP), EC 2.7.7.23
   H+ + UTP + N-Acetyl-D-glucosamine 1-phosphate -> UDP-N-acetyl-D-glucosamine + Diphosphate  (cytosol)
   Genes: ECED1_4420

104. UDP-N-acetylglucosamine:undecaprenylphosphate N-acetylglucosamine -1-phosphate transferase (ACGAMT)
   Undecaprenyl phosphate + UDP-N-acetyl-D-glucosamine -> Undecaprenyl diphospho N-acetyl-glucosamine + UMP  (cytosol)
   Genes: ECED1_4469

105. UDP-N-acetyl-D-mannosaminuronic acid transferase (ACMAMUT), EC 2.4.1.180
   UDP-N-acetyl-D-mannosaminouronate + Undecaprenyl diphospho N-acetyl-glucosamine -> H+ + UDP + Undecaprenyl-diphospho-N-acetylglucosamine-N-acetylmannosaminuronate  (cytosol)
   Genes: ECED1_4480

106. dTDP-N-4-acetamido-4,6-dideoxy-D-galactose transferase (AADDGT), EC 2.4.1.325
   dTDP-4-acetamido-4,6-dideoxy-D-galactose + Undecaprenyl-diphospho-N-acetylglucosamine-N-acetylmannosaminuronate -> dTDP + Undecaprenyl-diphospho N-acetylglucosamine-N-acetylmannosaminuronate-N-acetamido-4,6-dideoxy-D-galactose + H+  (cytosol)
   Genes: ECED1_4478

107. UDP-N-acetylglucosamine 2-epimerase (UAG2E), EC 5.1.3.14
   UDP-N-acetyl-D-glucosamine <-> UDP-N-acetyl-D-mannosamine  (cytosol)
   Genes: ECED1_4471

108. UDP-N-acetyl-D-mannosamine oxidoreductase (UACMAMO), EC 1.1.1.336
   UDP-N-acetyl-D-mannosamine + 2 NAD+ + H2O -> 3 H+ + UDP-N-acetyl-D-mannosaminouronate + 2 NADH  (cytosol)
   Genes: ECED1_4472

109. UDP-N-acetylglucosamine 1-carboxyvinyltransferase (UAGCVT), EC 2.5.1.7
   UDP-N-acetyl-D-glucosamine + Phosphoenolpyruvate -> Phosphate + UDP-N-acetyl-3-O-(1-carboxyvinyl)-D-glucosamine  (cytosol)
   Genes: ECED1_3847

110. UDP-N-acetylenolpyruvoylglucosamine reductase (UAPGR), EC 1.3.1.98
   H+ + NADPH + UDP-N-acetyl-3-O-(1-carboxyvinyl)-D-glucosamine -> NADP+ + UDP-N-acetylmuramate  (cytosol)
   Genes: ECED1_4683

111. UDP-N-acetylmuramoyl-L-alanine synthetase (UAMAS), EC 6.3.2.8
   ATP + L-Alanine + UDP-N-acetylmuramate -> H+ + Phosphate + UDP-N-acetylmuramoyl-L-alanine + ADP  (cytosol)
   Genes: ECED1_0092

112. UDP-N-acetylmuramoyl-L-alanyl-D-glutamate synthetase (UAMAGS), EC 6.3.2.9
   ATP + D-Glutamate + UDP-N-acetylmuramoyl-L-alanine -> UDP-N-acetylmuramoyl-L-alanyl-D-glutamate + Phosphate + H+ + ADP  (cytosol)
   Genes: ECED1_0089

113. UDP-N-acetylmuramoyl-L-alanyl-D-glutamyl-meso-2,6-diaminopimelate synthetase (UAAGDS), EC 6.3.2.13
   ATP + UDP-N-acetylmuramoyl-L-alanyl-D-glutamate + meso-2,6-Diaminoheptanedioate -> H+ + Phosphate + UDP-N-acetylmuramoyl-L-alanyl-D-gamma-glutamyl-meso-2,6-diaminopimelate + ADP  (cytosol)
   Genes: ECED1_0086

114. glucose-1-phosphate thymidylyltransferase (G1PTT), EC 2.7.7.24
   H+ + D-Glucose 1-phosphate + dTTP -> dTDPglucose + Diphosphate  (cytosol)
   Genes: ECED1_4474

115. dTDPglucose 4,6-dehydratase (TDPGDH), EC 4.2.1.46
   dTDPglucose -> dTDP-4-dehydro-6-deoxy-D-glucose + H2O  (cytosol)
   Genes: ECED1_4473

116. dTDP-4-amino-4,6-dideoxy-D-glucose transaminase (TDPAGTA), EC 2.6.1.59
   dTDP-4-dehydro-6-deoxy-D-glucose + L-Glutamate -> 2-Oxoglutarate + dTDP-4-amino-4,6-dideoxy-D-galactose  (cytosol)
   Genes: ECED1_4476

117. dTDP-4-amino-4,6-dideoxy-D-glucose acetyltransferase (TDPADGAT), EC 2.3.1.210
   Acetyl-CoA + dTDP-4-amino-4,6-dideoxy-D-galactose -> H+ + CoA + dTDP-4-acetamido-4,6-dideoxy-D-galactose  (cytosol)
   Genes: ECED1_4475

118. UTP-glucose-1-phosphate uridylyltransferase (irreversible) (GALUi), EC 2.7.7.64, 2.7.7.9
   H+ + D-Glucose 1-phosphate + UTP -> Diphosphate + UDPglucose  (cytosol)
   Genes: ECED1_1387

119. UDPglucose 6-dehydrogenase (UDPGD), EC 1.1.1.22
   2 NAD+ + UDPglucose + H2O -> 3 H+ + 2 NADH + UDP-D-glucuronate  (cytosol)
   Genes: ECED1_2377

120. glutamine-fructose-6-phosphate transaminase (GF6PTA), EC 2.6.1.16
   D-Fructose 6-phosphate + L-Glutamine -> D-Glucosamine 6-phosphate + L-Glutamate  (cytosol)
   Genes: ECED1_4419

121. phosphoglucosamine mutase (PGAMT), EC 5.4.2.10
   D-Glucosamine 1-phosphate <-> D-Glucosamine 6-phosphate  (cytosol)
   Genes: ECED1_3834

122. glutamate racemase (GLUR), EC 5.1.1.3
   D-Glutamate <-> L-Glutamate  (cytosol)
   Genes: ECED1_4676

123. myo-inositol 1-phosphatase (MI1PP), EC 3.1.3.25
   1D-myo-Inositol 1-phosphate + H2O -> Phosphate + myo-Inositol  (cytosol)
   Genes: ECED1_2964

124. undecaprenyl-diphosphatase (UDCPDP)
   H2O + Undecaprenyl diphosphate -> H+ + Phosphate + Undecaprenyl phosphate  (cytosol)
   Genes: ECED1_0805 or ECED1_1488 or ECED1_3726

125. Undecaprenyl phosphate 4-amino-4-deoxy L-arabinose synthase (UPLA4NT)
   Undecaprenyl phosphate + uridine 5''-diphospho-{beta}-4-deoxy-4-amino-L-arabinose -> UDP + undecaprenyl phosphate-4-amino-4-deoxy-L-arabinose  (cytosol)
   Genes: ECED1_2720

126. undecaprenyl-diphosphatase (periplasm) (UDCPDPpp)
   H2O + Undecaprenyl diphosphate -> H+ + Undecaprenyl phosphate + Phosphate  (periplasm)
   Genes: ECED1_1488 or ECED1_3726 or ECED1_0805

127. GDP-4-dehydro-6-deoxy-D-mannose epimerase (GDMANE), EC 5
   GDP-4-dehydro-6-deoxy-D-mannose -> GDP-4-oxo-L-fucose  (cytosol)
   Genes: ECED1_2398

128. GDP-4-oxo-L-fucose reductase (GOFUCR), EC 1.1.1.271
   H+ + GDP-4-oxo-L-fucose + NADPH -> GDP-L-fucose + NADP+  (cytosol)
   Genes: ECED1_2398

129. GDP-mannose mannosyl hydrolase (GDPMNH)
   GDP-D-mannose + H2O -> H+ + GDP + D-Mannose  (cytosol)
   Genes: ECED1_2397

130. GDP-mannose phyrophosphatase (GDPMNP), EC 3.6.1.-, 3.6.1.21
   GDP-D-mannose + H2O -> 2 H+ + GMP + D-Mannose 1-phosphate  (cytosol)
   Genes: ECED1_2900

131. mannose-1-phosphate guanylyltransferase (GDP) (MAN1PT2), EC 2.7.7.22
   H+ + D-Mannose 1-phosphate + GDP -> Phosphate + GDP-D-mannose  (cytosol)
   Genes: ECED1_2395

132. GDP-D-mannose dehydratase (GMAND), EC 4.2.1.47
   GDP-D-mannose -> H2O + GDP-4-dehydro-6-deoxy-D-mannose  (cytosol)
   Genes: ECED1_2399

Genes: ECED1_0977, ECED1_0186, ECED1_1236, ECED1_2787, ECED1_1238, ECED1_3292, ECED1_1237, ECED1_4478, ECED1_4469, ECED1_4480, ECED1_0404, ECED1_0093, ECED1_1499, ECED1_2882, ECED1_2883, ECED1_0427, ECED1_0476, ECED1_2008, ECED1_1903, ECED1_4420, ECED1_4474, ECED1_1387, ECED1_2398, ECED1_2397, ECED1_2900, ECED1_4419, ECED1_4676, ECED1_2399, ECED1_2395, ECED1_2964, ECED1_0088, ECED1_3834, ECED1_4475, ECED1_4476, ECED1_4473, ECED1_0086, ECED1_4472, ECED1_4471, ECED1_3847, ECED1_0091, ECED1_0089, ECED1_0092, ECED1_4683, ECED1_0805, ECED1_1488, ECED1_3726, ECED1_2377, ECED1_0087, ECED1_2720